Glutathione metabolism in Campylobacter coli 1417
Subsystem of AGORA2 Campylobacter coli 1417, a genome-scale metabolic model of Campylobacter coli 1417, version 2.01. It holds 7 reactions and 5 genes.

1. (5-L-Glutamyl)-L-amino-acid 5-glutamyltransferase (cyclizing) (AAGT)
   L-gamma-Glutamyl-L-amino acid <-> 5-oxoprolinate + L-2-Amino acid  (cytosol)
   Genes: FOC43_RS02485 [WP_002779070.1]

2. Alanyl Aminopeptidase (Cys-Gly) (AMPTASECG), EC 3.4.11.1, 3.4.11.2, 3.4.11.23, 3.4.13.-, 3.4.13.18
   L-cysteinylglycine + H2O -> L-cysteine + Glycine  (cytosol)
   Genes: CCO37_RS02240 or CCO37_RS03465 or CCO37_RS06420

3. Gamma-Glutamylcysteine Synthetase (GLUCYS), EC 6.3.2.2
   ATP + L-cysteine + L-glutamate -> ADP + gamma-L-Glutamyl-L-cysteine + H+ + phosphate  (cytosol)

4. Glutathione Synthetase (GTHS), EC 6.3.2.3
   ATP + gamma-L-Glutamyl-L-cysteine + Glycine -> ADP + Reduced glutathione + H+ + phosphate  (cytosol)

5. (5-L-Glutamyl)-L-Amino-Acid 5-Glutamyltransferase (Cyclizing) (r0568), EC 2.3.2.4
   gamma-L-Glutamyl-L-cysteine -> 5-oxoprolinate + L-cysteine  (cytosol)
   Genes: FOC43_RS02485 [WP_002779070.1]

6. Gamma-glutamyltransferase (GGTA), EC 2.3.2.2
   L-cysteinylglycine + L-glutamate -> Reduced glutathione + H2O  (cytosol)

7. trypanothione:hydroperoxide oxidoreductase (TPTHOR)
   N1,N8-Bis(glutathionyl)spermidine + Hydroperoxide <-> H2O + ROH + Trypanothione disulfide  (cytosol)
   Genes: WP_002810657.1

Genes: FOC43_RS02485, CCO37_RS02240, CCO37_RS03465, CCO37_RS06420, WP_002810657.1